Fatty Acid Degradation in Shewanella oneidensis MR-1
Subsystem of sone (cdanielmachado/carveme), a genome-scale metabolic model of Shewanella oneidensis MR-1. It holds 3 reactions and 4 genes.
The model file names no subsystems; reactions are grouped by the subsystem or pathway that their identifiers have in BiGG, VMH, KEGG or MetaCyc, so a group may be only a fragment of its pathway.

1. Acyl-CoA dehydrogenase (butanoyl-CoA) (ACOAD1), EC 1.3.99.2
   Crotonoyl-CoA + H+ + NADH => Butanoyl-CoA + NAD+  (cytosol)
   Genes: SO1679

2. Acyl-CoA dehydrogenase (hexanoyl-CoA) (ACOAD2), EC 1.3.1.44
   H+ + Trans-Hex-2-enoyl-CoA + NADH => Hexanoyl-CoA (n-C6:0CoA) + NAD+  (cytosol)
   Genes: SO1679 or SO2536

3. Fatty acid  CoA ligase  tetradecanoate (FACOAL140)
   ATP + CoA + Tetradecanoate (n-C14:0) => AMP + Diphosphate + Tetradecanoyl-CoA (n-C14:0CoA)  (cytosol)
   Genes: SO1744 or SO1971

Genes: SO1679, SO2536, SO1744, SO1971